56957.0 (lanl/friendlyNets): Pantothenate and CoA biosynthesis
Organism: Thermus oshimai
12 reactions and 8 genes.
The model file names no subsystems; reactions are grouped by the subsystem or pathway that their identifiers have in BiGG, VMH, KEGG or MetaCyc, so a group may be only a fragment of its pathway.

1. CoA:apo-[acyl-carrier-protein] pantetheinephosphotransferase, EC 2.7.8.-, 2.7.8.7
   apo-ACP + CoA ⇌ Adenosine 3-5-bisphosphate + ACP  (cytosol)
   Genes: AFV75504.1

2. ATP:pantothenate 4'-phosphotransferase, EC 2.7.1.33
   PAN + ATP → ADP + H+ + 4-phosphopantothenate  (cytosol)
   Genes: AFV75519.1

3. (R)-4'-Phosphopantothenate:L-cysteine ligase, EC 6.3.2.5
   CTP + L-Cysteine + 4-phosphopantothenate → (R)-4'-Phosphopantothenoyl-L-cysteine + PPi + CMP + 2 H+  (cytosol)
   Genes: AFV75703.1

4. N-[(R)-4'-Phosphopantothenoyl]-L-cysteine carboxy-lyase, EC 4.1.1.36
   H+ + (R)-4'-Phosphopantothenoyl-L-cysteine → CO2 + Phosphopantetheine  (cytosol)
   Genes: AFV75703.1

5. ATP:pantetheine-4'-phosphate adenylyltransferase, EC 2.7.7.3
   Phosphopantetheine + ATP → PPi + Dephospho-CoA  (cytosol)
   Genes: AFV75996.1

6. ATP:dephospho-CoA 3'-phosphotransferase, EC 2.7.1.24
   Dephospho-CoA + ATP → ADP + CoA + H+  (cytosol)
   Genes: AFV75983.1

7. (R)-4'-Phosphopantothenate:L-cysteine ligase, EC 6.3.2.5, 6.3.2.51
   ATP + L-Cysteine + 4-phosphopantothenate → PPi + AMP + 2 H+ + (R)-4'-Phosphopantothenoyl-L-cysteine  (cytosol)
   Genes: AFV75703.1

8. ATP:pantothenate 4'-phosphotransferase, EC 2.7.1.33
   N-Pantothenoylcysteine + ATP → ADP + H+ + (R)-4'-Phosphopantothenoyl-L-cysteine  (cytosol)
   Genes: AFV75519.1

9. ATP:pantothenate 4'-phosphotransferase, EC 2.7.1.33, 2.7.1.34
   Pantetheine + ATP → ADP + H+ + Phosphopantetheine  (cytosol)
   Genes: AFV75519.1

10. 2,3-Dihydroxy-3-methylbutanoate:NADP+ oxidoreductase (isomerizing), EC 1.1.1.86
   ALCTT + NADPH + H+ ⇌ NADP + 2,3-Dihydroxy-isovalerate  (cytosol)
   Genes: AFV76270.1

11. 2,3-Dihydroxy-3-methylbutanoate hydro-lyase, EC 4.2.1.9
   2,3-Dihydroxy-isovalerate → 3-Methyl-2-oxobutanoate + H2O  (cytosol)
   Genes: AFV76295.1

12. 5,10-Methylenetetrahydrofolate:3-methyl-2-oxobutanoate hydroxymethyltransferase, EC 2.1.2.11
   H2O + 3-Methyl-2-oxobutanoate + 5-10-Methylenetetrahydrofolate ⇌ 2-Dehydropantoate + Tetrahydrofolate  (cytosol)
   Genes: AFV75725.1

Genes: AFV75703.1, AFV76295.1, AFV75983.1, AFV75996.1, AFV75504.1, AFV75519.1, AFV75725.1, AFV76270.1